One subsystem of new_model_v3 (LewisLabUCSD/celegans_reconciliation), a genome-scale metabolic model of an organism or community that the file does not name: 11 reactions and 13 genes.

1. 2-Hydroxybutyrate:NAD+ oxidoreductase
   Nicotinamide adenine dinucleotide + 2-Hydroxybutyrate <=> H+ + Nicotinamide adenine dinucleotide - reduced + 2-Oxobutanoate  (cytosol)
   Genes: F13D12.2

2. Methylmalonate semialdehyde dehydrogenase (CoA-acylating)
   Coenzyme A + Nicotinamide adenine dinucleotide + 2-Methyl-3-oxopropanoate <=> Nicotinamide adenine dinucleotide - reduced + H+ + (R)-methylmalonyl-CoA  (mitochondrion)
   Genes: F13D12.4

3. malonyl-CoA carboxy-lyase (acetyl-CoA-forming)
   H+ + Malonyl-CoA => CO2 + Acetyl-CoA  (cytosol)
   Genes: F35G12.1

4. branched-chain 2-oxo acid dehydrogenase
   Coenzyme A + Nicotinamide adenine dinucleotide + 2-Oxobutanoate => CO2 + Nicotinamide adenine dinucleotide - reduced + Propanoyl-CoA  (mitochondrion)
   Genes: ((Y39E4A.3 or Y43F4A.4) and F27D4.5) and LLC1.3 and ZK669.4

5. Propanoyl-CoA:(acceptor) 2,3-oxidoreductase
   Electron transfer flavoprotein oxidized + Propanoyl-CoA <=> Electron transfer flavoprotein reduced + Propenoyl-CoA  (mitochondrion)
   Genes: C55B7.4 or C17C3.12

6. Acyl-CoA hydrolase
   H2O + Propanoyl-CoA => Coenzyme A + H+ + Propionate (n-C3:0)  (mitochondrion)
   Genes: unknown gene

7. Propionyl-CoA:carnitine O-propionyltransferase II
   Coenzyme A + Propionyl-carnitine => Propanoyl-CoA + L-Carnitine  (mitochondrion)
   Genes: R07H5.2

8. methylmalonyl-CoA carboxy-lyase
   H+ + (S)-methylmalonyl-CoA => CO2 + Propanoyl-CoA  (mitochondrion)
   Genes: F35G12.1

9. Propionyladenylate:CoA propionyltransferase; ATP:propanoate adenylyltransferase
   ATP + Coenzyme A + Propionate (n-C3:0) => AMP + Diphosphate + Propanoyl-CoA  (cytosol)
   Genes: C36A4.9

10. Propionyl-CoA:carnitine O-propionyltransferase II
   L-Carnitine + Propanoyl-CoA => Coenzyme A + Propionyl-carnitine  (cytosol)
   Genes: B0395.3

11. Acyl-CoA hydrolase
   H2O + Propanoyl-CoA => H+ + Coenzyme A + Propionate (n-C3:0)  (cytosol)
   Genes: unknown gene

Subsystem: Propanoate metabolism